A KEGG organism pathway
Organism: Nocardia vulneris (Prokaryotes > Bacteria > Actinomycetota > Nocardia)
Derived from the reference map by orthology, which does not show that the pathway is active here.
Only part of this genome's gene assignments is listed here.

## Reaction sequence 1 (genes listed for only part of it)
(1) Pyruvate => (S)-2-Acetolactate. (S)-2-Acetolactate + CO2 <=> 2 Pyruvate (R00226, EC 2.2.1.6). Catalysed by acetolactate synthase I/III small subunit: ilvN (V7968_39695).
(2) (S)-2-Acetolactate <=> 3-Hydroxy-3-methyl-2-oxobutanoic acid (R05071, EC 1.1.1.86). Catalysed by ketol-acid reductoisomerase: ilvC (V7968_39690).
(3) 3-Hydroxy-3-methyl-2-oxobutanoic acid => (R)-2,3-Dihydroxy-3-methylbutanoate. (R)-2,3-Dihydroxy-3-methylbutanoate + NADP+ <=> 3-Hydroxy-3-methyl-2-oxobutanoic acid + NADPH + H+ (R04440, EC 1.1.1.86). Catalysed by ketol-acid reductoisomerase: ilvC.
Alternative to steps 2-3: (S)-2-Acetolactate => (R)-2,3-Dihydroxy-3-methylbutanoate. (R)-2,3-Dihydroxy-3-methylbutanoate + NADP+ <=> (S)-2-Acetolactate + NADPH + H+ (R04439, EC 1.1.1.86). Catalysed by ketol-acid reductoisomerase: ilvC.
(4) (R)-2,3-Dihydroxy-3-methylbutanoate => 3-Methyl-2-oxobutanoic acid. (R)-2,3-Dihydroxy-3-methylbutanoate <=> 3-Methyl-2-oxobutanoic acid + H2O (R04441, EC 4.2.1.9). Catalysed by dihydroxy-acid dehydratase: ilvD (V7968_22195), ilvD (V7968_39710).
(5) 3-Methyl-2-oxobutanoic acid <=> L-Valine. Reaction R01214.
(6) New starting compound: 2-Oxobutanoate => (S)-2-Aceto-2-hydroxybutanoate. Pyruvate + 2-Oxobutanoate <=> (S)-2-Aceto-2-hydroxybutanoate + CO2 (R08648, EC 2.2.1.6). Catalysed by acetolactate synthase I/III small subunit: ilvN.
(7) (S)-2-Aceto-2-hydroxybutanoate <=> (R)-3-Hydroxy-3-methyl-2-oxopentanoate (R05069, EC 1.1.1.86). Catalysed by ketol-acid reductoisomerase: ilvC.
(8) (R)-3-Hydroxy-3-methyl-2-oxopentanoate => (R)-2,3-Dihydroxy-3-methylpentanoate. (R)-2,3-Dihydroxy-3-methylpentanoate + NADP+ <=> (R)-3-Hydroxy-3-methyl-2-oxopentanoate + NADPH + H+ (R05068, EC 1.1.1.86). Catalysed by ketol-acid reductoisomerase: ilvC.
(9) (R)-2,3-Dihydroxy-3-methylpentanoate => (S)-3-Methyl-2-oxopentanoic acid. (R)-2,3-Dihydroxy-3-methylpentanoate <=> (S)-3-Methyl-2-oxopentanoic acid + H2O (R05070, EC 4.2.1.9). Catalysed by dihydroxy-acid dehydratase: ilvD.
(10) (S)-3-Methyl-2-oxopentanoic acid <=> L-Isoleucine. Reaction R02199.

## Reaction sequence 2 (genes listed for only part of it)
(1) 3-Methyl-2-oxobutanoic acid + Acetyl-CoA => alpha-Isopropylmalate. Reaction R01213.
(2) alpha-Isopropylmalate => (2R,3S)-3-Isopropylmalate. alpha-Isopropylmalate <=> 2-Isopropylmaleate + H2O (R03968, EC 4.2.1.33). Catalysed by 3-isopropylmalate/(R)-2-methylmalate dehydratase large subunit: leuC (V7968_23385), leuC (V7968_39495); 3-isopropylmalate/(R)-2-methylmalate dehydratase small subunit: leuD (V7968_23380), leuD (V7968_39490). Then: (2R,3S)-3-Isopropylmalate <=> 2-Isopropylmaleate + H2O (R04001, EC 4.2.1.33). Catalysed by 3-isopropylmalate/(R)-2-methylmalate dehydratase large subunit: leuC; 3-isopropylmalate/(R)-2-methylmalate dehydratase small subunit: leuD.
(3) (2R,3S)-3-Isopropylmalate => 4-Methyl-2-oxopentanoate. Reaction R04426 then R01652.

## Further reactions
N-Acetyl-L-glutamate => N-Acetyl-L-glutamate 5-phosphate. ATP + N-Acetyl-L-glutamate <=> ADP + N-Acetyl-L-glutamate 5-phosphate (R02649, EC 2.7.2.8). Catalysed by acetylglutamate kinase: argB (V7968_21250).
N-Acetyl-L-glutamate 5-phosphate => N-Acetyl-L-glutamate 5-semialdehyde. N-Acetyl-L-glutamate 5-semialdehyde + Orthophosphate + NADP+ <=> N-Acetyl-L-glutamate 5-phosphate + NADPH + H+ (R03443, EC 1.2.1.38). Catalysed by N-acetyl-gamma-glutamyl-phosphate reductase: argC (V7968_21240).
(R)-2-Methylmalate => 2-Methylmaleate. (R)-2-Methylmalate <=> 2-Methylmaleate + H2O (R03896, EC 4.2.1.35). Catalysed by 3-isopropylmalate/(R)-2-methylmalate dehydratase large subunit: leuC; 3-isopropylmalate/(R)-2-methylmalate dehydratase small subunit: leuD.
2-Methylmaleate => D-erythro-3-Methylmalate. 2-Methylmaleate + H2O <=> D-erythro-3-Methylmalate (R03898, EC 4.2.1.35). Catalysed by 3-isopropylmalate/(R)-2-methylmalate dehydratase large subunit: leuC; 3-isopropylmalate/(R)-2-methylmalate dehydratase small subunit: leuD.
Oxaloacetate + Acetyl-CoA => Citrate. Citrate + CoA <=> Acetyl-CoA + H2O + Oxaloacetate (R00351, EC 2.3.3.1, 2.3.3.5). Catalysed by citrate synthase: V7968_28150; 2-methylcitrate synthase: V7968_41200.
L-Aspartate 4-semialdehyde => L-2,4-Diaminobutanoate. L-Glutamate + L-Aspartate 4-semialdehyde <=> 2-Oxoglutarate + L-2,4-Diaminobutanoate (R06977, EC 2.6.1.76). Catalysed by diaminobutyrate-2-oxoglutarate transaminase: ectB (V7968_33380).
Links 2-Oxoglutarate + L-Phenylalanine and L-Glutamate + Phenylpyruvate. L-Phenylalanine + 2-Oxoglutarate <=> Phenylpyruvate + L-Glutamate (R00694, EC 2.6.1.1). Catalysed by aspartate aminotransferase: V7968_31560.
Links 2-Oxoglutarate + L-Tyrosine and L-Glutamate + 3-(4-Hydroxyphenyl)pyruvate. L-Tyrosine + 2-Oxoglutarate <=> 3-(4-Hydroxyphenyl)pyruvate + L-Glutamate (R00734, EC 2.6.1.1). Catalysed by aspartate aminotransferase: V7968_31560.
2-Oxoglutarate => Succinyl-CoA. 2-Oxoglutarate + CoA + NAD+ <=> Succinyl-CoA + CO2 + NADH + H+ (R08549, EC 1.2.1.105). Catalysed by dihydrolipoyl dehydrogenase: lpdA (V7968_04655), lpdA (V7968_26915).
2-Oxoadipate => Glutaryl-CoA. 2-Oxoadipate + CoA + NAD+ <=> Glutaryl-CoA + CO2 + NADH + H+ (R01933, EC 1.2.1.-). Catalysed by dihydrolipoyl dehydrogenase: lpdA.
Pyruvate => Acetyl-CoA. Pyruvate + CoA + NAD+ <=> Acetyl-CoA + CO2 + NADH + H+ (R00209, EC 1.2.1.104). Catalysed by pyruvate dehydrogenase E1 component subunit alpha: pdhA (V7968_26910); dihydrolipoyl dehydrogenase: lpdA; pyruvate dehydrogenase E2 component (dihydrolipoyllysine-residue acetyltransferase): sucB (V7968_19060).
3-Methyl-2-oxobutanoic acid => 2-Methylpropanoyl-CoA. 3-Methyl-2-oxobutanoic acid + CoA + NAD+ <=> 2-Methylpropanoyl-CoA + CO2 + NADH + H+ (R01210, EC 1.2.1.25). Catalysed by 2-oxoisovalerate dehydrogenase E1 component subunit alpha: pdhA (V7968_13365); 2-oxoisovalerate dehydrogenase E1 component subunit beta: V7968_13360; dihydrolipoyl dehydrogenase: lpdA.
(S)-3-Methyl-2-oxopentanoic acid => (S)-2-Methylbutanoyl-CoA. (S)-3-Methyl-2-oxopentanoic acid + CoA + NAD+ <=> (S)-2-Methylbutanoyl-CoA + CO2 + NADH + H+ (R03171, EC 1.2.1.25). Catalysed by 2-oxoisovalerate dehydrogenase E1 component subunit alpha: pdhA; 2-oxoisovalerate dehydrogenase E1 component subunit beta: V7968_13360; dihydrolipoyl dehydrogenase: lpdA.
Oxaloacetate <=> L-Aspartate. L-Aspartate + 2-Oxoglutarate <=> Oxaloacetate + L-Glutamate (R00355, EC 2.6.1.1). Catalysed by aspartate aminotransferase: V7968_31560.
alpha-Isopropylmalate => (2R,3S)-3-Isopropylmalate. (2R,3S)-3-Isopropylmalate <=> alpha-Isopropylmalate (R10170, EC 4.2.1.33). Catalysed by 3-isopropylmalate/(R)-2-methylmalate dehydratase large subunit: leuC; 3-isopropylmalate/(R)-2-methylmalate dehydratase small subunit: leuD.
4-Methyl-2-oxopentanoate => 3-Methylbutanoyl-CoA. 4-Methyl-2-oxopentanoate + CoA + NAD+ <=> 3-Methylbutanoyl-CoA + CO2 + NADH + H+ (R01651, EC 1.2.1.25). Catalysed by 2-oxoisovalerate dehydrogenase E1 component subunit alpha: pdhA; 2-oxoisovalerate dehydrogenase E1 component subunit beta: V7968_13360; dihydrolipoyl dehydrogenase: lpdA.
L-Alanine <=> Pyruvate. L-Alanine + Glyoxylate <=> Pyruvate + Glycine (R00369, EC 2.6.1.44). Catalysed by alanine-glyoxylate transaminase / serine-glyoxylate transaminase / serine-pyruvate transaminase: V7968_18275.
2-(2'-Methylthio)ethylmalic acid <=> 3-(2'-Methylthio)ethylmalic acid (R08620, EC 4.2.1.170). Catalysed by 3-isopropylmalate/(R)-2-methylmalate dehydratase large subunit: leuC.
2-(3'-Methylthio)propylmalic acid <=> 3-(3'-Methylthio)propylmalic acid (R08624, EC 4.2.1.170). Catalysed by 3-isopropylmalate/(R)-2-methylmalate dehydratase large subunit: leuC.
2-(4'-Methylthio)butylmalic acid <=> 3-(4'-Methylthio)butylmalic acid (R08628, EC 4.2.1.170). Catalysed by 3-isopropylmalate/(R)-2-methylmalate dehydratase large subunit: leuC.
2-(5'-Methylthio)pentylmalic acid <=> 3-(5'-Methylthio)pentylmalic acid (R08634, EC 4.2.1.170). Catalysed by 3-isopropylmalate/(R)-2-methylmalate dehydratase large subunit: leuC.
2-(6'-Methylthio)hexylmalic acid <=> 3-(6'-Methylthio)hexylmalic acid (R08641, EC 4.2.1.170). Catalysed by 3-isopropylmalate/(R)-2-methylmalate dehydratase large subunit: leuC.
2-(7'-Methylthio)heptylmalic acid <=> 3-(7'-Methylthio)heptylmalic acid (R08645, EC 4.2.1.170). Catalysed by 3-isopropylmalate/(R)-2-methylmalate dehydratase large subunit: leuC.

This pathway is 2-Oxocarboxylic acid metabolism - Nocardia vulneris.
KEGG pathway nvu01210
Class: Pathway map

2-Oxocarboxylic acids, also called 2-oxo acids and alpha-keto acids, are the most elementary set of metabolites that includes pyruvate (2-oxopropanoate), 2-oxobutanoate, oxaloacetate (2-oxosuccinate) and 2-oxoglutarate. This diagram illustrates the architecture of chain extension and modification reaction modules for 2-oxocarboxylic acids. The chain extension module RM001 is a tricarboxylic pathway where acetyl-CoA derived carbon is used to extend the chain length by one. The chain modification modules RM002 (including RM032) and RM033, together with a reductive amination step (RC00006 or RC00036), generate basic and branched-chain amino acids, respectively. The modification module RM030 is used in the biosynthesis of glucosinolates, a class of plant secondary metabolites, for conversion to oxime followed by addition of thio-glucose moiety. Furthermore, the chain extension from 2-oxoadipate to 2-oxosuberate is followed by coenzyme B biosynthesis in methonogenic archaea.

## Modules complete in this genome
Valine/isoleucine biosynthesis, pyruvate => valine / 2-oxobutanoate => isoleucine (M00019)
Ornithine biosynthesis, glutamate => ornithine (M00028)
Ectoine biosynthesis, aspartate => ectoine (M00033)
Citrate cycle, first carbon oxidation, oxaloacetate => 2-oxoglutarate (M00010)
Citrate cycle, second carbon oxidation, 2-oxoglutarate => oxaloacetate (M00011)
Leucine biosynthesis, 2-oxoisovalerate => 2-oxoisocaproate (M00432)
